Gut microbiome atlas model msp_0163: Fatty acid biosynthesis
Organism: Firmicutes bacterium CAG:227 (metagenomic species pangenome msp_0163)
37 reactions.
The model file names no subsystems; reactions are grouped by the subsystem or pathway that their identifiers have in BiGG, VMH, KEGG or MetaCyc, so a group may be only a fragment of its pathway.

- ATP + Acetyl-CoA + H2CO3 <-> ADP + Phosphate + H+ + Malonyl-CoA in the cytosol. Acetyl-CoA:carbon-dioxide ligase (ADP-forming) (EC 6.4.1.2), no gene assigned.
- Malonyl-CoA + ACP <-> CoA + Malonyl-acyl-carrierprotein- in the cytosol. malonyl-ACP:[acyl-carrier-protein] transferase (EC 2.3.1.0, 2.3.1.39, 2.3.1.85, 2.3.1.86), no gene assigned.
- H+ + Octanoyl-ACP + Malonyl-acyl-carrierprotein- -> CO2 + 3-oxodecanoyl-acp + ACP in the cytosol. Octanoyl-[acyl-carrier protein]:malonyl-[acyl-carrier-protein] (EC 2.3.1.41, 2.3.1.85, 2.3.1.86, 2.3.1.179, 2.3.1.180), no gene assigned.
- NADPH + H+ + 3-oxodecanoyl-acp -> NADP + (R)-3-Hydroxydecanoyl-[acyl-carrier protein] in the cytosol. (3R)-3-Hydroxydecanoyl-[acyl-carrier-protein]:NADP+ oxidoreductase (EC 1.1.1.100, 2.3.1.85, 2.3.1.86), no gene assigned.
- (R)-3-Hydroxydecanoyl-[acyl-carrier protein] <-> H2O + (2E)-Decenoyl-[acp] in the cytosol. (3R)-3-Hydroxybutanoyl-[acyl-carrier-protein] hydro-lyase (EC 2.3.1.85, 2.3.1.86, 4.2.1.58, 4.2.1.60, 4.2.1.61), no gene assigned.
- NADH + H+ + (2E)-Decenoyl-[acp] -> NAD + Decanoyl-ACP in the cytosol. Decanoyl-[acyl-carrier protein]:malonyl-CoA (EC 1.3.1.9, 2.3.1.86), no gene assigned.
- H+ + Decanoyl-ACP + Malonyl-acyl-carrierprotein- -> CO2 + 3-oxododecanoyl-acp + ACP in the cytosol. Decanoyl-[acyl-carrier protein]:malonyl-[acyl-carrier-protein] (EC 2.3.1.41, 2.3.1.85, 2.3.1.86, 2.3.1.179, 2.3.1.180), no gene assigned.
- NADPH + H+ + 3-oxododecanoyl-acp -> NADP + D-3-Hydroxydodecanoyl-[acp] in the cytosol. (3R)-3-Hydroxydodecanoyl-[acyl-carrier-protein]:NADP+ oxidoreductase (EC 1.1.1.100, 2.3.1.85, 2.3.1.86), no gene assigned.
- D-3-Hydroxydodecanoyl-[acp] <-> H2O + (2E)-Dodecenoyl-[acp] in the cytosol. (3R)-3-Hydroxybutanoyl-[acyl-carrier-protein] hydro-lyase (EC 2.3.1.85, 2.3.1.86, 4.2.1.58, 4.2.1.60, 4.2.1.61), no gene assigned.
- NADH + H+ + (2E)-Dodecenoyl-[acp] -> NAD + Dodecanoyl-ACP in the cytosol. Dodecanoyl-[acyl-carrier protein]:malonyl-CoA (EC 1.3.1.9, 2.3.1.86), no gene assigned.
- H+ + Dodecanoyl-ACP + Malonyl-acyl-carrierprotein- -> CO2 + 3-oxotetradecanoyl-acp + ACP in the cytosol. dodecanoyl-[acyl-carrier-protein]:malonyl-[acyl-carrier-protein] (EC 2.3.1.41, 2.3.1.85, 2.3.1.86, 2.3.1.179, 2.3.1.180), no gene assigned.
- NADPH + H+ + 3-oxotetradecanoyl-acp -> NADP + HMA in the cytosol. (3R)-3-Hydroxytetradecanoyl-[acyl-carrier-protein]:NADP+ (EC 1.1.1.100, 2.3.1.85, 2.3.1.86), no gene assigned.
- HMA <-> H2O + (2E)-Tetradecenoyl-[acp] in the cytosol. (3R)-3-Hydroxypalmitoyl-[acyl-carrier-protein] hydro-lyase (EC 2.3.1.85, 2.3.1.86, 4.2.1.61), no gene assigned.
- NADH + H+ + (2E)-Tetradecenoyl-[acp] -> NAD + Myristoyl-ACP in the cytosol. Tetradecanoyl-[acyl-carrier protein]:malonyl-CoA (EC 1.3.1.9, 2.3.1.86), no gene assigned.
- H+ + Myristoyl-ACP + Malonyl-acyl-carrierprotein- -> CO2 + 3-oxohexadecanoyl-acp + ACP in the cytosol. Tetradecanoyl-[acyl-carrier protein]:malonyl-[acyl-carrier-protein] (EC 2.3.1.41, 2.3.1.85, 2.3.1.86, 2.3.1.179, 2.3.1.180), no gene assigned.
- NADPH + H+ + 3-oxohexadecanoyl-acp -> NADP + R-3-hydroxypalmitoyl-acyl-carrierprotein- in the cytosol. (3R)-3-Hydroxypalmitoyl-[acyl-carrier-protein]:NADP+ oxidoreductase (EC 1.1.1.100, 2.3.1.85, 2.3.1.86), no gene assigned.
- R-3-hydroxypalmitoyl-acyl-carrierprotein- <-> H2O + (2E)-Hexadecenoyl-[acp] in the cytosol. (3R)-3-Hydroxypalmitoyl-[acyl-carrier-protein] hydro-lyase (EC 2.3.1.85, 2.3.1.86, 4.2.1.61), no gene assigned.
- NADH + H+ + (2E)-Hexadecenoyl-[acp] -> NAD + hexadecanoyl-acp in the cytosol. Hexadecanoyl-[acyl-carrier protein]:malonyl-CoA (EC 1.3.1.9, 2.3.1.86), no gene assigned.
- H2O + Dodecanoyl-ACP -> H+ + ddca + ACP in the cytosol. Dodecanoyl-[acyl-carrier-protein] hydrolase (EC 3.1.2.21, 3.1.2.14), no gene assigned.
- H2O + Decanoyl-ACP -> H+ + Decanoate + ACP in the cytosol. fatty-acyl-ACP hydrolase (EC 3.1.2.14, 3.1.2.-), no gene assigned.
- H+ + Butyryl-ACP + Malonyl-acyl-carrierprotein- -> CO2 + 3-Oxohexanoyl-[acp] + ACP in the cytosol. butyryl-[acyl-carrier protein]:malonyl-[acyl-carrier-protein] (EC 2.3.1.41, 2.3.1.85, 2.3.1.86, 2.3.1.179, 2.3.1.180), no gene assigned.
- NADPH + H+ + 3-Oxohexanoyl-[acp] -> NADP + D-3-Hydroxyhexanoyl-[acp] in the cytosol. (3R)-3-Hydroxyhexanoyl-[acyl-carrier-protein]:NADP+ oxidoreductase (EC 1.1.1.100, 2.3.1.85, 2.3.1.86), no gene assigned.
- D-3-Hydroxyhexanoyl-[acp] <-> H2O + (2E)-Hexenoyl-[acp] in the cytosol. (3R)-3-Hydroxybutanoyl-[acyl-carrier-protein] hydro-lyase (EC 2.3.1.85, 2.3.1.86, 4.2.1.58), no gene assigned.
- NADH + H+ + (2E)-Hexenoyl-[acp] -> NAD + Hexanoyl-ACP in the cytosol. Hexanoyl-[acyl-carrier protein]:malonyl-CoA (EC 1.3.1.9, 2.3.1.86), no gene assigned.
- H+ + Hexanoyl-ACP + Malonyl-acyl-carrierprotein- -> CO2 + 3-oxooctanoyl-acp + ACP in the cytosol. hexanoyl-[acyl-carrier protein]:malonyl-[acyl-carrier-protein] (EC 2.3.1.41, 2.3.1.85, 2.3.1.86, 2.3.1.179, 2.3.1.180), no gene assigned.
- NADPH + H+ + 3-oxooctanoyl-acp -> NADP + (R)-3-Hydroxyoctanoyl-[acyl-carrier protein] in the cytosol. (3R)-3-Hydroxyoctanoyl-[acyl-carrier-protein]:NADP+ oxidoreductase (EC 1.1.1.100, 2.3.1.85, 2.3.1.86), no gene assigned.
- (R)-3-Hydroxyoctanoyl-[acyl-carrier protein] <-> H2O + (2E)-Octenoyl-[acp] in the cytosol. (3R)-3-Hydroxybutanoyl-[acyl-carrier-protein] hydro-lyase (EC 2.3.1.85, 2.3.1.86, 4.2.1.58, 4.2.1.59, 4.2.1.61), no gene assigned.
- NADH + H+ + (2E)-Octenoyl-[acp] -> NAD + Octanoyl-ACP in the cytosol. Octanoyl-[acyl-carrier protein]:malonyl-CoA (EC 1.3.1.9, 2.3.1.86), no gene assigned.
- H2O + Octanoyl-ACP -> H+ + octanoate + ACP in the cytosol. fatty-acyl-ACP hydrolase (EC 3.1.2.14, 3.1.2.-), no gene assigned.
- H+ + Malonyl-acyl-carrierprotein- + Acetyl-ACP -> CO2 + Acetoacetyl-ACP + ACP in the cytosol. Acyl-[acyl-carrier-protein]:malonyl-[acyl-carrier-protein] (EC 2.3.1.41, 2.3.1.85, 2.3.1.86, 2.3.1.179, 2.3.1.180), no gene assigned.
- NADP + (R)-3-Hydroxybutanoyl-[acyl-carrier protein] <-> NADPH + H+ + Acetoacetyl-ACP in the cytosol. (3R)-3-Hydroxybutanoyl-[acyl-carrier protein]:NADP+ oxidoreductase (EC 1.1.1.100, 2.3.1.85, 2.3.1.86), no gene assigned.
- ATP + CoA + H+ + Palmitate -> PPi + AMP + Palmitoyl-CoA in the cytosol. Palmitate:CoA ligase (AMP-forming) (EC 6.2.1.3), no gene assigned.
- (R)-3-Hydroxybutanoyl-[acyl-carrier protein] <-> H2O + But-2-enoyl-[acyl-carrier protein] in the cytosol. (3R)-3-Hydroxybutanoyl-[acyl-carrier-protein] hydro-lyase (EC 4.2.1.58), no gene assigned.
- NADH + H+ + But-2-enoyl-[acyl-carrier protein] -> NAD + Butyryl-ACP in the cytosol. Butyryl-[acyl-carrier protein]:malonyl-CoA (EC 1.3.1.9, 2.3.1.86), no gene assigned.
- NADPH + H+ + 3-Oxostearoyl-[acp] -> NADP + 3-Hydroxystearoyl-[acp] in the cytosol. 3oxoacyl-acp reductase (c18:0) (EC 1.1.1.100), no gene assigned.
- H2O + (2E)-Octadecenoyl-[acp] -> 3-Hydroxystearoyl-[acp] in the cytosol. 3hydroxyacyl-acp dehydratase (c18:0) (EC 4.2.1.-), no gene assigned.
- NADH + H+ + (2E)-Octadecenoyl-[acp] -> NAD + Stearoyl-[acyl-carrier protein] in the cytosol. rxn07579 (EC 1.3.1.-), no gene assigned.